prolinebiosynthesisI in Zea mays
Subsystem of PlantCoreMetabolism v1.3.0 (cropsinsilico/tissue-specific-FBA-models), a genome-scale metabolic model of Zea mays. It holds 5 reactions and 6 genes.

reaction | equation | compartment | EC | gene rule | PMID
GLUTKIN-RXN:Glutamate 5-kinase | 0.35 aATP + L-Glutamate + 0.65 ATP → 0.5 ADP + 0.09 aL-GLUTAMATE-5-P_c + 0.5 aADP + 0.76 H+ + 0.91 L-GLUTAMATE-5-P | cytoplasm | 2.7.2.11 | Zm00001d010056 or Zm00001d005299 or Zm00001d038358 or Zm00001d012391 | -
SPONTPRO-RXN:NIL | L GLUTAMATE GAMMA SEMIALDEHYDE ⇌ L-DELTA-PYRROLINE_5-CARBOXYLATE + H+ + H2O | mitochondrion | - | - | -
SPONTPRO-RXN:NIL | L-GLUTAMATE-GAMMA-SEMIALDEHYDE_c ⇌ L-DELTA1-PYRROLINE-5-CARBOXYLATE_c + H2O | cytoplasm | - | - | -
PYRROLINECARBREDUCT-RXN:Pyrroline-5-carboxylate reductase | H+ + NADH + L-DELTA1-PYRROLINE-5-CARBOXYLATE_c → NAD + L-Proline | cytoplasm | 1.5.1.2 | Zm00001d043756 or Zm00001d042117 | -
PYRROLINECARBREDUCT-RXN:Pyrroline-5-carboxylate reductase | H+ + NADPH + L-DELTA1-PYRROLINE-5-CARBOXYLATE_c → NADP + L-Proline | cytoplasm | 1.5.1.2 | Zm00001d043756 or Zm00001d042117 | -